# Degradation of aromatic compounds - Bordetella trematum
KEGG pathway btrm01220
Organism: Bordetella trematum (Prokaryotes > Bacteria > Betaproteobacteria > Bordetella)
Genes are placed on KEGG's reference pathway by orthology. The organism may not use every step.
Only part of this genome's gene assignments is listed here.
Class: Pathway map

## Catechol ortho-cleavage, catechol => 3-oxoadipate (module M00568, complete in this genome)
Step 1: Catechol => cis,cis-Muconate. Catechol + Oxygen <=> cis,cis-Muconate (R00817, EC 1.13.11.1). Catalysed by catechol 1,2-dioxygenase: catA2 (SAMEA390648701946).
Step 2: cis,cis-Muconate <=> (S)-5-Oxo-2,5-dihydrofuran-2-acetate (R06989, EC 5.5.1.1). Catalysed by muconate cycloisomerase: catB1 (SAMEA390648701947), catB3_1 (SAMEA390648702396), catB3_2 (SAMEA390648702879).
Step 3: (S)-5-Oxo-2,5-dihydrofuran-2-acetate <=> 2-Oxo-2,3-dihydrofuran-5-acetate (R06990, EC 5.3.3.4). Catalysed by muconolactone D-isomerase: catC2 (SAMEA390648701550).
Step 4: 2-Oxo-2,3-dihydrofuran-5-acetate => 3-Oxoadipate. 2-Oxo-2,3-dihydrofuran-5-acetate + H2O <=> 3-Oxoadipate (R02991, EC 3.1.1.24). Catalysed by 3-oxoadipate enol-lactonase: catD2 (SAMEA390648701548).

## Benzoate degradation, benzoate => catechol / methylbenzoate => methylcatechol (module M00551, partly present)
Step 1: Benzoate => (1R,6S)-1,6-Dihydroxycyclohexa-2,4-diene-1-carboxylate. Reaction R05621.
Step 2: (1R,6S)-1,6-Dihydroxycyclohexa-2,4-diene-1-carboxylate => Catechol. (1R,6S)-1,6-Dihydroxycyclohexa-2,4-diene-1-carboxylate + NAD+ <=> Catechol + NADH + CO2 + H+ (R00813, EC 1.3.1.25). Catalysed by dihydroxycyclohexadiene carboxylate dehydrogenase: benD (SAMEA390648701944).
Step 3: New starting compound: Toluate => cis-1,2-Dihydroxy-4-methylcyclohexa-3,5-diene-1-carboxylate. Reaction R05290.
Step 4: cis-1,2-Dihydroxy-4-methylcyclohexa-3,5-diene-1-carboxylate => 4-Methylcatechol. cis-1,2-Dihydroxy-4-methylcyclohexa-3,5-diene-1-carboxylate + NAD+ <=> 4-Methylcatechol + CO2 + NADH + H+ (R05292, EC 1.3.1.67). Catalysed by dihydroxycyclohexadiene carboxylate dehydrogenase: benD.
Step 5: New starting compound: o-Toluate => 1,2-Dihydroxy-6-methylcyclohexa-3,5-dienecarboxylate. Reaction R05428.
Step 6: 1,2-Dihydroxy-6-methylcyclohexa-3,5-dienecarboxylate => 2,3-Dihydroxytoluene. 1,2-Dihydroxy-6-methylcyclohexa-3,5-dienecarboxylate + NAD+ <=> 2,3-Dihydroxytoluene + NADH + CO2 + H+ (R05314, EC 1.3.1.68). Catalysed by dihydroxycyclohexadiene carboxylate dehydrogenase: benD.
Step 7: New starting compound: m-Methylbenzoate => 1,6-Dihydroxy-5-methylcyclohexa-2,4-dienecarboxylate. Reaction R05665.
Step 8: 1,6-Dihydroxy-5-methylcyclohexa-2,4-dienecarboxylate => 2,3-Dihydroxytoluene. 1,6-Dihydroxy-5-methylcyclohexa-2,4-dienecarboxylate + NAD+ <=> 2,3-Dihydroxytoluene + CO2 + NADH + H+ (R05309, EC 1.3.1.-). Catalysed by dihydroxycyclohexadiene carboxylate dehydrogenase: benD.

## Further reactions
Catechol => 2-Hydroxymuconate semialdehyde. Catechol + Oxygen <=> 2-Hydroxymuconate semialdehyde (R00816, EC 1.13.11.2). Catalysed by catechol 2,3-dioxygenase: SAMEA390648700181.
2-Hydroxymuconate <=> gamma-Oxalocrotonate (R03966, EC 5.3.2.6). Catalysed by 4-oxalocrotonate tautomerase: SAMEA390648701623, xylH (SAMEA390648704185).
4-Methylcatechol => 2-Hydroxy-5-methyl-cis,cis-muconic semialdehyde. 4-Methylcatechol + Oxygen <=> 2-Hydroxy-5-methyl-cis,cis-muconic semialdehyde (R05295, EC 1.13.11.2). Catalysed by catechol 2,3-dioxygenase: SAMEA390648700181.
2-Hydroxy-5-methyl-cis,cis-muconate <=> 2-Oxo-5-methyl-cis-muconate (R05389, EC 5.3.2.6). Catalysed by 4-oxalocrotonate tautomerase: SAMEA390648701623, xylH.
trans-Cinnamate => cis-3-(3-Carboxyethenyl)-3,5-cyclohexadiene-1,2-diol. trans-Cinnamate + Oxygen + NADH + H+ <=> cis-3-(3-Carboxyethenyl)-3,5-cyclohexadiene-1,2-diol + NAD+ (R06783, EC 1.14.12.19). Catalysed by 3-phenylpropionate/trans-cinnamate dioxygenase ferredoxin reductase component: camA (SAMEA390648702391).
trans-3-Hydroxycinnamate => trans-2,3-Dihydroxycinnamate. trans-3-Hydroxycinnamate + Oxygen + NADH + H+ <=> trans-2,3-Dihydroxycinnamate + H2O + NAD+ (R06787, EC 1.14.13.127). Catalysed by 3-(3-hydroxy-phenyl)propionate hydroxylase: mhpA (SAMEA390648701822).
Toluene => Benzyl alcohol. Benzyl alcohol + 2 Oxidized ferredoxin + H2O <=> Toluene + Oxygen + 2 Reduced ferredoxin + 2 H+ (R02550, EC 1.14.15.26, 1.14.13.-). Catalysed by toluene monooxygenase electron transfer component: dmpP_1 (SAMEA390648701722).
4-Methylcatechol => 3-Methyl-cis,cis-hexadienedioate. 4-Methylcatechol + Oxygen <=> 3-Methyl-cis,cis-hexadienedioate (R05299, EC 1.13.11.1). Catalysed by catechol 1,2-dioxygenase: catA2.
3-Methyl-cis,cis-hexadienedioate <=> 3-Methylmuconolactone (R09229, EC 5.5.1.1). Catalysed by muconate cycloisomerase: catB1, catB3_1, catB3_2.
cis-1,2-Dihydroxy-4-methylcyclohexa-3,5-diene-1-carboxylate => 4-Methylcatechol. cis-1,2-Dihydroxy-4-methylcyclohexa-3,5-diene-1-carboxylate + NADP+ <=> 4-Methylcatechol + CO2 + NADPH + H+ (R05293, EC 1.3.1.67). Catalysed by dihydroxycyclohexadiene carboxylate dehydrogenase: benD.
2,3-Dihydroxytoluene => 2-Hydroxy-6-keto-2,4-heptadienoate. 2,3-Dihydroxytoluene + Oxygen <=> 2-Hydroxy-6-keto-2,4-heptadienoate (R04089, EC 1.13.11.2). Catalysed by catechol 2,3-dioxygenase: SAMEA390648700181.
Toluene => 3-Cresol. Toluene + Oxygen + NADPH + H+ <=> 3-Cresol + NADP+ + H2O (R03562, EC 1.14.13.-). Catalysed by toluene monooxygenase electron transfer component: dmpP_1.
Toluene => 4-Cresol. Toluene + NADH + H+ + Oxygen <=> 4-Cresol + NAD+ + H2O (R05666, EC 1.14.13.236). Catalysed by toluene monooxygenase electron transfer component: dmpP_1.
Phenol => 4-Hydroxybenzoate. 4-Hydroxybenzoate <=> Phenol + CO2 (R01238, EC 4.1.1.61). Catalysed by flavin prenyltransferase: ubiX (SAMEA390648701541).
3-Vinylcatechol => 2-Hydroxy-6-oxoocta-2,4,7-trienoate. 3-Vinylcatechol + Oxygen <=> 2-Hydroxy-6-oxoocta-2,4,7-trienoate (R05404, EC 1.13.11.2). Catalysed by catechol 2,3-dioxygenase: SAMEA390648700181.
3-(3-Hydroxyphenyl)propanoic acid => 3-(2,3-Dihydroxyphenyl)propanoate. 3-(3-Hydroxyphenyl)propanoic acid + Oxygen + NADH + H+ <=> 3-(2,3-Dihydroxyphenyl)propanoate + H2O + NAD+ (R06786, EC 1.14.13.127). Catalysed by 3-(3-hydroxy-phenyl)propionate hydroxylase: mhpA.
Phenylpropanoate => cis-3-(Carboxy-ethyl)-3,5-cyclo-hexadiene-1,2-diol. Phenylpropanoate + Oxygen + NADH + H+ <=> cis-3-(Carboxy-ethyl)-3,5-cyclo-hexadiene-1,2-diol + NAD+ (R06782, EC 1.14.12.19). Catalysed by 3-phenylpropionate/trans-cinnamate dioxygenase ferredoxin reductase component: camA.
1-Hydroxymethylnaphthalene => 1-Naphthaldehyde. 1-Hydroxymethylnaphthalene + NAD+ <=> 1-Naphthaldehyde + NADH + H+ (R06917, EC 1.1.1.1). Catalysed by S-(hydroxymethyl)glutathione dehydrogenase / alcohol dehydrogenase: adhC (SAMEA390648701043); alcohol dehydrogenase, propanol-preferring: adhT_1 (SAMEA390648700955), SAMEA390648701589.
(2-Naphthyl)methanol => 2-Naphthaldehyde. (2-Naphthyl)methanol + NAD+ <=> 2-Naphthaldehyde + NADH + H+ (R06927, EC 1.1.1.1). Catalysed by S-(hydroxymethyl)glutathione dehydrogenase / alcohol dehydrogenase: adhC; alcohol dehydrogenase, propanol-preferring: adhT_1, SAMEA390648701589.
5-Fluorocyclohexadiene-cis,cis-1,2-diol-1-carboxylate => 4-Fluorocatechol. 5-Fluorocyclohexadiene-cis,cis-1,2-diol-1-carboxylate + NAD+ <=> 4-Fluorocatechol + NADH + CO2 + H+ (R08112, EC 1.3.1.25). Catalysed by dihydroxycyclohexadiene carboxylate dehydrogenase: benD.
4-Fluorocyclohexadiene-cis,cis-1,2-diol-1-carboxylate => 4-Fluorocatechol. 4-Fluorocyclohexadiene-cis,cis-1,2-diol-1-carboxylate + NAD+ <=> 4-Fluorocatechol + NADH + CO2 + H+ (R08113, EC 1.3.1.25). Catalysed by dihydroxycyclohexadiene carboxylate dehydrogenase: benD.

## Modules complete in this genome
Catechol ortho-cleavage, catechol => 3-oxoadipate (M00568)
